A KEGG organism pathway
Organism: Bdellovibrio bacteriovorus 109J (Prokaryotes > Bacteria > Bdellovibrionota > Bdellovibrio)
The steps and any description are KEGG's general ones. This genome's genes are matched to them by orthology.

Reactions
* L-Glutamate => gamma-L-Glutamyl-L-cysteine. ATP + L-Glutamate + L-Cysteine <=> ADP + Orthophosphate + gamma-L-Glutamyl-L-cysteine (R00894, EC 6.3.2.2). Catalysed by glutamate---cysteine ligase: EP01_11275; glutamate---cysteine ligase / carboxylate-amine ligase: EP01_07595.
* Glutathione => Glutathione disulfide. Hydrogen peroxide + 2 Glutathione <=> Glutathione disulfide + 2 H2O (R00274, EC 1.11.1.9). Catalysed by glutathione peroxidase: EP01_14480, EP01_13575, EP01_05780.
* Glutathione => Cys-Gly + L-Glutamate. Glutathione + H2O <=> Cys-Gly + L-Glutamate (R00494, EC 3.4.19.13). Catalysed by gamma-glutamyltranspeptidase / glutathione hydrolase: EP01_02555.
* Cys-Gly => Glycine + L-Cysteine. Cys-Gly + H2O <=> L-Cysteine + Glycine (R00899, EC 3.4.11.1, 3.4.11.2). Catalysed by leucyl aminopeptidase: EP01_08910, EP01_11245; aminopeptidase N: EP01_08755.
* Glutathione + L-Amino acid => (5-L-Glutamyl)-L-amino acid + Cys-Gly. Glutathione + L-Amino acid <=> Cys-Gly + (5-L-Glutamyl)-L-amino acid (R01262, EC 2.3.2.2). Catalysed by gamma-glutamyltranspeptidase / glutathione hydrolase: EP01_02555.
* RX + Glutathione => R-S-Glutathione. RX + Glutathione <=> Halide + R-S-Glutathione (R03522, EC 2.5.1.18). Catalysed by glutathione S-transferase: EP01_03125, EP01_01450.
* R-S-Glutathione => R-S-Cysteinylglycine + L-Glutamate. R-S-Glutathione + H2O <=> R-S-Cysteinylglycine + L-Glutamate (R03916, EC 2.3.2.2). Catalysed by gamma-glutamyltranspeptidase / glutathione hydrolase: EP01_02555.
* R-S-Cysteinylglycine => S-Substituted L-cysteine + Glycine. R-S-Cysteinylglycine + H2O <=> S-Substituted L-cysteine + Glycine (R04951, EC 3.4.11.1, 3.4.11.2). Catalysed by leucyl aminopeptidase: EP01_08910, EP01_11245; aminopeptidase N: EP01_08755.
* NADP+ => NADPH. Isocitrate + NADP+ <=> 2-Oxoglutarate + CO2 + NADPH + H+ (R00267, EC 1.1.1.42). Catalysed by isocitrate dehydrogenase: EP01_11080.
* Putrescine => Spermidine. S-Adenosylmethioninamine + Putrescine <=> 5'-Methylthioadenosine + Spermidine (R01920, EC 2.5.1.16). Catalysed by spermidine synthase: EP01_03225.
* Cadaverine => Aminopropylcadaverine. S-Adenosylmethioninamine + Cadaverine <=> 5'-Methylthioadenosine + Aminopropylcadaverine (R08359, EC 2.5.1.16). Catalysed by spermidine synthase: EP01_03225.

The pathway described above: Glutathione metabolism - Bdellovibrio bacteriovorus 109J
KEGG pathway bbac00480
Class: Metabolism > Metabolism of other amino acids
